Glycerol-3-phosphate dehydrogenase [NAD(+)], cytoplasmic (gene GPD1, UniProt P21695, HMDBP00837, locus 12q12-q13); also called GPD-C, GPDH-C (part 66 of 162)

Organism: Homo sapiens

Pathways
Cardiolipin Biosynthesis CL(i-13:0/i-19:0/i-19:0/18:2(9Z,11Z)) (SMP59413); Cardiolipin Biosynthesis CL(i-13:0/i-19:0/i-19:0/a-13:0) (SMP59414); Cardiolipin Biosynthesis CL(i-13:0/i-19:0/i-19:0/a-15:0) (SMP59415); Cardiolipin Biosynthesis CL(i-13:0/i-19:0/i-19:0/a-17:0) (SMP59416); Cardiolipin Biosynthesis CL(i-13:0/i-19:0/i-19:0/a-21:0) (SMP59417); Cardiolipin Biosynthesis CL(i-13:0/i-19:0/i-19:0/a-25:0) (SMP59418); Cardiolipin Biosynthesis CL(i-13:0/i-19:0/i-19:0/i-12:0) (SMP59419); Cardiolipin Biosynthesis CL(i-13:0/i-19:0/i-19:0/i-13:0) (SMP59420); Cardiolipin Biosynthesis CL(i-13:0/i-19:0/i-19:0/i-14:0) (SMP59421); Cardiolipin Biosynthesis CL(i-13:0/i-19:0/i-19:0/i-15:0) (SMP59422); Cardiolipin Biosynthesis CL(i-13:0/i-19:0/i-19:0/i-17:0) (SMP59423); Cardiolipin Biosynthesis CL(i-13:0/i-19:0/i-19:0/i-18:0) (SMP59424); Cardiolipin Biosynthesis CL(i-13:0/i-19:0/i-19:0/i-19:0) (SMP59425); Cardiolipin Biosynthesis CL(i-13:0/i-19:0/i-19:0/i-20:0) (SMP59426); Cardiolipin Biosynthesis CL(i-13:0/i-19:0/i-19:0/i-21:0) (SMP59427); Cardiolipin Biosynthesis CL(i-13:0/i-19:0/i-19:0/i-22:0) (SMP59428); Cardiolipin Biosynthesis CL(i-13:0/i-19:0/i-19:0/i-24:0) (SMP59429); Cardiolipin Biosynthesis CL(i-13:0/i-19:0/i-20:0/18:2(9Z,11Z)) (SMP59430); Cardiolipin Biosynthesis CL(i-13:0/i-19:0/i-20:0/a-13:0) (SMP59431); Cardiolipin Biosynthesis CL(i-13:0/i-19:0/i-20:0/a-15:0) (SMP59432); Cardiolipin Biosynthesis CL(i-13:0/i-19:0/i-20:0/a-17:0) (SMP59433); Cardiolipin Biosynthesis CL(i-13:0/i-19:0/i-20:0/a-21:0) (SMP59434); Cardiolipin Biosynthesis CL(i-13:0/i-19:0/i-20:0/a-25:0) (SMP59435); Cardiolipin Biosynthesis CL(i-13:0/i-19:0/i-20:0/i-12:0) (SMP59436); Cardiolipin Biosynthesis CL(i-13:0/i-19:0/i-20:0/i-13:0) (SMP59437); Cardiolipin Biosynthesis CL(i-13:0/i-19:0/i-20:0/i-14:0) (SMP59438); Cardiolipin Biosynthesis CL(i-13:0/i-19:0/i-20:0/i-15:0) (SMP59439); Cardiolipin Biosynthesis CL(i-13:0/i-19:0/i-20:0/i-16:0) (SMP59440); Cardiolipin Biosynthesis CL(i-13:0/i-19:0/i-20:0/i-17:0) (SMP59441); Cardiolipin Biosynthesis CL(i-13:0/i-19:0/i-20:0/i-18:0) (SMP59442); Cardiolipin Biosynthesis CL(i-13:0/i-19:0/i-20:0/i-19:0) (SMP59443); Cardiolipin Biosynthesis CL(i-13:0/i-19:0/i-20:0/i-20:0) (SMP59444); Cardiolipin Biosynthesis CL(i-13:0/i-19:0/i-20:0/i-21:0) (SMP59445); Cardiolipin Biosynthesis CL(i-13:0/i-19:0/i-20:0/i-22:0) (SMP59446); Cardiolipin Biosynthesis CL(i-13:0/i-19:0/i-20:0/i-24:0) (SMP59447); Cardiolipin Biosynthesis CL(i-13:0/i-19:0/i-21:0/18:2(9Z,11Z)) (SMP59448); Cardiolipin Biosynthesis CL(i-13:0/i-19:0/i-21:0/a-13:0) (SMP59449); Cardiolipin Biosynthesis CL(i-13:0/i-19:0/i-21:0/a-15:0) (SMP59450); Cardiolipin Biosynthesis CL(i-13:0/i-19:0/i-21:0/a-17:0) (SMP59451); Cardiolipin Biosynthesis CL(i-13:0/i-19:0/i-21:0/a-21:0) (SMP59452); Cardiolipin Biosynthesis CL(i-13:0/i-19:0/i-21:0/a-25:0) (SMP59453); Cardiolipin Biosynthesis CL(i-13:0/i-19:0/i-21:0/i-12:0) (SMP59454); Cardiolipin Biosynthesis CL(i-13:0/i-19:0/i-21:0/i-13:0) (SMP59455); Cardiolipin Biosynthesis CL(i-13:0/i-19:0/i-21:0/i-14:0) (SMP59456); Cardiolipin Biosynthesis CL(i-13:0/i-19:0/i-21:0/i-15:0) (SMP59457); Cardiolipin Biosynthesis CL(i-13:0/i-19:0/i-21:0/i-16:0) (SMP59458); Cardiolipin Biosynthesis CL(i-13:0/i-19:0/i-21:0/i-17:0) (SMP59459); Cardiolipin Biosynthesis CL(i-13:0/i-19:0/i-21:0/i-18:0) (SMP59460); Cardiolipin Biosynthesis CL(i-13:0/i-19:0/i-21:0/i-19:0) (SMP59461); Cardiolipin Biosynthesis CL(i-13:0/i-19:0/i-21:0/i-20:0) (SMP59462); Cardiolipin Biosynthesis CL(i-13:0/i-19:0/i-21:0/i-21:0) (SMP59463); Cardiolipin Biosynthesis CL(i-13:0/i-19:0/i-21:0/i-22:0) (SMP59464); Cardiolipin Biosynthesis CL(i-13:0/i-19:0/i-21:0/i-24:0) (SMP59465); Cardiolipin Biosynthesis CL(i-13:0/i-19:0/i-22:0/18:2(9Z,11Z)) (SMP59466); Cardiolipin Biosynthesis CL(i-13:0/i-19:0/i-22:0/a-13:0) (SMP59467); Cardiolipin Biosynthesis CL(i-13:0/i-19:0/i-22:0/a-15:0) (SMP59468); Cardiolipin Biosynthesis CL(i-13:0/i-19:0/i-22:0/a-17:0) (SMP59469); Cardiolipin Biosynthesis CL(i-13:0/i-19:0/i-22:0/a-21:0) (SMP59470); Cardiolipin Biosynthesis CL(i-13:0/i-19:0/i-22:0/a-25:0) (SMP59471); Cardiolipin Biosynthesis CL(i-13:0/i-19:0/i-22:0/i-12:0) (SMP59472); Cardiolipin Biosynthesis CL(i-13:0/i-19:0/i-22:0/i-13:0) (SMP59473); Cardiolipin Biosynthesis CL(i-13:0/i-19:0/i-22:0/i-14:0) (SMP59474); Cardiolipin Biosynthesis CL(i-13:0/i-19:0/i-22:0/i-15:0) (SMP59475); Cardiolipin Biosynthesis CL(i-13:0/i-19:0/i-22:0/i-16:0) (SMP59476); Cardiolipin Biosynthesis CL(i-13:0/i-19:0/i-22:0/i-17:0) (SMP59477); Cardiolipin Biosynthesis CL(i-13:0/i-19:0/i-22:0/i-18:0) (SMP59478); Cardiolipin Biosynthesis CL(i-13:0/i-19:0/i-22:0/i-19:0) (SMP59479); Cardiolipin Biosynthesis CL(i-13:0/i-19:0/i-22:0/i-20:0) (SMP59480); Cardiolipin Biosynthesis CL(i-13:0/i-19:0/i-22:0/i-21:0) (SMP59481); Cardiolipin Biosynthesis CL(i-13:0/i-19:0/i-22:0/i-22:0) (SMP59482); Cardiolipin Biosynthesis CL(i-13:0/i-19:0/i-22:0/i-24:0) (SMP59483); Cardiolipin Biosynthesis CL(i-13:0/i-19:0/i-24:0/18:2(9Z,11Z)) (SMP59484); Cardiolipin Biosynthesis CL(i-13:0/i-19:0/i-24:0/a-13:0) (SMP59485); Cardiolipin Biosynthesis CL(i-13:0/i-19:0/i-24:0/a-15:0) (SMP59486); Cardiolipin Biosynthesis CL(i-13:0/i-19:0/i-24:0/a-17:0) (SMP59487); Cardiolipin Biosynthesis CL(i-13:0/i-19:0/i-24:0/a-21:0) (SMP59488); Cardiolipin Biosynthesis CL(i-13:0/i-19:0/i-24:0/a-25:0) (SMP59489); Cardiolipin Biosynthesis CL(i-13:0/i-19:0/i-24:0/i-12:0) (SMP59490); Cardiolipin Biosynthesis CL(i-13:0/i-19:0/i-24:0/i-13:0) (SMP59491); Cardiolipin Biosynthesis CL(i-13:0/i-19:0/i-24:0/i-14:0) (SMP59492); Cardiolipin Biosynthesis CL(i-13:0/i-19:0/i-24:0/i-15:0) (SMP59493); Cardiolipin Biosynthesis CL(i-13:0/i-19:0/i-24:0/i-16:0) (SMP59494); Cardiolipin Biosynthesis CL(i-13:0/i-19:0/i-24:0/i-17:0) (SMP59495); Cardiolipin Biosynthesis CL(i-13:0/i-19:0/i-24:0/i-18:0) (SMP59496); Cardiolipin Biosynthesis CL(i-13:0/i-19:0/i-24:0/i-19:0) (SMP59497); Cardiolipin Biosynthesis CL(i-13:0/i-19:0/i-24:0/i-20:0) (SMP59498); Cardiolipin Biosynthesis CL(i-13:0/i-19:0/i-24:0/i-21:0) (SMP59499); Cardiolipin Biosynthesis CL(i-13:0/i-19:0/i-24:0/i-22:0) (SMP59500); Cardiolipin Biosynthesis CL(i-13:0/i-19:0/i-24:0/i-24:0) (SMP59501); Cardiolipin Biosynthesis CL(i-13:0/i-20:0/18:2(9Z,11Z)/18:2(9Z,11Z)) (SMP59502); Cardiolipin Biosynthesis CL(i-13:0/i-20:0/18:2(9Z,11Z)/a-13:0) (SMP59503); Cardiolipin Biosynthesis CL(i-13:0/i-20:0/18:2(9Z,11Z)/a-15:0) (SMP59504); Cardiolipin Biosynthesis CL(i-13:0/i-20:0/18:2(9Z,11Z)/a-17:0) (SMP59505); Cardiolipin Biosynthesis CL(i-13:0/i-20:0/18:2(9Z,11Z)/a-21:0) (SMP59506); Cardiolipin Biosynthesis CL(i-13:0/i-20:0/18:2(9Z,11Z)/a-25:0) (SMP59507); Cardiolipin Biosynthesis CL(i-13:0/i-20:0/18:2(9Z,11Z)/i-12:0) (SMP59508); Cardiolipin Biosynthesis CL(i-13:0/i-20:0/18:2(9Z,11Z)/i-13:0) (SMP59509); Cardiolipin Biosynthesis CL(i-13:0/i-20:0/18:2(9Z,11Z)/i-14:0) (SMP59510); Cardiolipin Biosynthesis CL(i-13:0/i-20:0/18:2(9Z,11Z)/i-15:0) (SMP59511); Cardiolipin Biosynthesis CL(i-13:0/i-20:0/18:2(9Z,11Z)/i-16:0) (SMP59512); Cardiolipin Biosynthesis CL(i-13:0/i-20:0/18:2(9Z,11Z)/i-17:0) (SMP59513); Cardiolipin Biosynthesis CL(i-13:0/i-20:0/18:2(9Z,11Z)/i-18:0) (SMP59514); Cardiolipin Biosynthesis CL(i-13:0/i-20:0/18:2(9Z,11Z)/i-19:0) (SMP59515); Cardiolipin Biosynthesis CL(i-13:0/i-20:0/18:2(9Z,11Z)/i-20:0) (SMP59516); Cardiolipin Biosynthesis CL(i-13:0/i-20:0/18:2(9Z,11Z)/i-21:0) (SMP59517); Cardiolipin Biosynthesis CL(i-13:0/i-20:0/18:2(9Z,11Z)/i-22:0) (SMP59518); Cardiolipin Biosynthesis CL(i-13:0/i-20:0/18:2(9Z,11Z)/i-24:0) (SMP59519); Cardiolipin Biosynthesis CL(i-13:0/i-20:0/a-13:0/18:2(9Z,11Z)) (SMP59520); Cardiolipin Biosynthesis CL(i-13:0/i-20:0/a-13:0/a-13:0) (SMP59521); Cardiolipin Biosynthesis CL(i-13:0/i-20:0/a-13:0/a-15:0) (SMP59522); Cardiolipin Biosynthesis CL(i-13:0/i-20:0/a-13:0/a-17:0) (SMP59523); Cardiolipin Biosynthesis CL(i-13:0/i-20:0/a-13:0/a-21:0) (SMP59524); Cardiolipin Biosynthesis CL(i-13:0/i-20:0/a-13:0/a-25:0) (SMP59525); Cardiolipin Biosynthesis CL(i-13:0/i-20:0/a-13:0/i-12:0) (SMP59526); Cardiolipin Biosynthesis CL(i-13:0/i-20:0/a-13:0/i-13:0) (SMP59527); Cardiolipin Biosynthesis CL(i-13:0/i-20:0/a-13:0/i-14:0) (SMP59528); Cardiolipin Biosynthesis CL(i-13:0/i-20:0/a-13:0/i-15:0) (SMP59529); Cardiolipin Biosynthesis CL(i-13:0/i-20:0/a-13:0/i-16:0) (SMP59530); Cardiolipin Biosynthesis CL(i-13:0/i-20:0/a-13:0/i-17:0) (SMP59531); Cardiolipin Biosynthesis CL(i-13:0/i-20:0/a-13:0/i-18:0) (SMP59532); Cardiolipin Biosynthesis CL(i-13:0/i-20:0/a-13:0/i-19:0) (SMP59533); Cardiolipin Biosynthesis CL(i-13:0/i-20:0/a-13:0/i-20:0) (SMP59534); Cardiolipin Biosynthesis CL(i-13:0/i-20:0/a-13:0/i-21:0) (SMP59535); Cardiolipin Biosynthesis CL(i-13:0/i-20:0/a-13:0/i-22:0) (SMP59536); Cardiolipin Biosynthesis CL(i-13:0/i-20:0/a-13:0/i-24:0) (SMP59537); Cardiolipin Biosynthesis CL(i-13:0/i-20:0/a-15:0/18:2(9Z,11Z)) (SMP59538); Cardiolipin Biosynthesis CL(i-13:0/i-20:0/a-15:0/a-13:0) (SMP59539); Cardiolipin Biosynthesis CL(i-13:0/i-20:0/a-15:0/a-15:0) (SMP59540); Cardiolipin Biosynthesis CL(i-13:0/i-20:0/a-15:0/a-17:0) (SMP59541); Cardiolipin Biosynthesis CL(i-13:0/i-20:0/a-15:0/a-21:0) (SMP59542); Cardiolipin Biosynthesis CL(i-13:0/i-20:0/a-15:0/a-25:0) (SMP59543); Cardiolipin Biosynthesis CL(i-13:0/i-20:0/a-15:0/i-12:0) (SMP59544); Cardiolipin Biosynthesis CL(i-13:0/i-20:0/a-15:0/i-13:0) (SMP59545); Cardiolipin Biosynthesis CL(i-13:0/i-20:0/a-15:0/i-14:0) (SMP59546); Cardiolipin Biosynthesis CL(i-13:0/i-20:0/a-15:0/i-15:0) (SMP59547); Cardiolipin Biosynthesis CL(i-13:0/i-20:0/a-15:0/i-16:0) (SMP59548); Cardiolipin Biosynthesis CL(i-13:0/i-20:0/a-15:0/i-17:0) (SMP59549); Cardiolipin Biosynthesis CL(i-13:0/i-20:0/a-15:0/i-18:0) (SMP59550); Cardiolipin Biosynthesis CL(i-13:0/i-20:0/a-15:0/i-19:0) (SMP59551); Cardiolipin Biosynthesis CL(i-13:0/i-20:0/a-15:0/i-20:0) (SMP59552); Cardiolipin Biosynthesis CL(i-13:0/i-20:0/a-15:0/i-21:0) (SMP59553); Cardiolipin Biosynthesis CL(i-13:0/i-20:0/a-15:0/i-22:0) (SMP59554); Cardiolipin Biosynthesis CL(i-13:0/i-20:0/a-15:0/i-24:0) (SMP59556); Cardiolipin Biosynthesis CL(i-13:0/i-20:0/a-17:0/18:2(9Z,11Z)) (SMP59557); Cardiolipin Biosynthesis CL(i-13:0/i-20:0/a-17:0/a-13:0) (SMP59558); Cardiolipin Biosynthesis CL(i-13:0/i-20:0/a-17:0/a-15:0) (SMP59559); Cardiolipin Biosynthesis CL(i-13:0/i-20:0/a-17:0/a-17:0) (SMP59560); Cardiolipin Biosynthesis CL(i-13:0/i-20:0/a-17:0/a-21:0) (SMP59561); Cardiolipin Biosynthesis CL(i-13:0/i-20:0/a-17:0/a-25:0) (SMP59562); Cardiolipin Biosynthesis CL(i-13:0/i-20:0/a-17:0/i-12:0) (SMP59563); Cardiolipin Biosynthesis CL(i-13:0/i-20:0/a-17:0/i-13:0) (SMP59564); Cardiolipin Biosynthesis CL(i-13:0/i-20:0/a-17:0/i-14:0) (SMP59565); Cardiolipin Biosynthesis CL(i-13:0/i-20:0/a-17:0/i-15:0) (SMP59566); Cardiolipin Biosynthesis CL(i-13:0/i-20:0/a-17:0/i-16:0) (SMP59567); Cardiolipin Biosynthesis CL(i-13:0/i-20:0/a-17:0/i-17:0) (SMP59568); Cardiolipin Biosynthesis CL(i-13:0/i-20:0/a-17:0/i-18:0) (SMP59569); Cardiolipin Biosynthesis CL(i-13:0/i-20:0/a-17:0/i-19:0) (SMP59570); Cardiolipin Biosynthesis CL(i-13:0/i-20:0/a-17:0/i-20:0) (SMP59571); Cardiolipin Biosynthesis CL(i-13:0/i-20:0/a-17:0/i-21:0) (SMP59572); Cardiolipin Biosynthesis CL(i-13:0/i-20:0/a-17:0/i-22:0) (SMP59573); Cardiolipin Biosynthesis CL(i-13:0/i-20:0/a-17:0/i-24:0) (SMP59574); Cardiolipin Biosynthesis CL(i-13:0/i-20:0/a-21:0/18:2(9Z,11Z)) (SMP59575); Cardiolipin Biosynthesis CL(i-13:0/i-20:0/a-21:0/a-13:0) (SMP59576); Cardiolipin Biosynthesis CL(i-13:0/i-20:0/a-21:0/a-15:0) (SMP59577); Cardiolipin Biosynthesis CL(i-13:0/i-20:0/a-21:0/a-17:0) (SMP59578); Cardiolipin Biosynthesis CL(i-13:0/i-20:0/a-21:0/a-21:0) (SMP59579); Cardiolipin Biosynthesis CL(i-13:0/i-20:0/a-21:0/a-25:0) (SMP59580); Cardiolipin Biosynthesis CL(i-13:0/i-20:0/a-21:0/i-12:0) (SMP59581); Cardiolipin Biosynthesis CL(i-13:0/i-20:0/a-21:0/i-13:0) (SMP59582); Cardiolipin Biosynthesis CL(i-13:0/i-20:0/a-21:0/i-14:0) (SMP59583); Cardiolipin Biosynthesis CL(i-13:0/i-20:0/a-21:0/i-15:0) (SMP59584); Cardiolipin Biosynthesis CL(i-13:0/i-20:0/a-21:0/i-16:0) (SMP59585); Cardiolipin Biosynthesis CL(i-13:0/i-20:0/a-21:0/i-17:0) (SMP59586); Cardiolipin Biosynthesis CL(i-13:0/i-20:0/a-21:0/i-18:0) (SMP59587); Cardiolipin Biosynthesis CL(i-13:0/i-20:0/a-21:0/i-19:0) (SMP59588); Cardiolipin Biosynthesis CL(i-13:0/i-20:0/a-21:0/i-20:0) (SMP59589); Cardiolipin Biosynthesis CL(i-13:0/i-20:0/a-21:0/i-21:0) (SMP59590); Cardiolipin Biosynthesis CL(i-13:0/i-20:0/a-21:0/i-22:0) (SMP59591); Cardiolipin Biosynthesis CL(i-13:0/i-20:0/a-21:0/i-24:0) (SMP59592); Cardiolipin Biosynthesis CL(i-13:0/i-20:0/a-25:0/18:2(9Z,11Z)) (SMP59593); Cardiolipin Biosynthesis CL(i-13:0/i-20:0/a-25:0/a-13:0) (SMP59594); Cardiolipin Biosynthesis CL(i-13:0/i-20:0/a-25:0/a-15:0) (SMP59595); Cardiolipin Biosynthesis CL(i-13:0/i-20:0/a-25:0/a-17:0) (SMP59596); Cardiolipin Biosynthesis CL(i-13:0/i-20:0/a-25:0/a-21:0) (SMP59597); Cardiolipin Biosynthesis CL(i-13:0/i-20:0/a-25:0/a-25:0) (SMP59598); Cardiolipin Biosynthesis CL(i-13:0/i-20:0/a-25:0/i-12:0) (SMP59599); Cardiolipin Biosynthesis CL(i-13:0/i-20:0/a-25:0/i-13:0) (SMP59600); Cardiolipin Biosynthesis CL(i-13:0/i-20:0/a-25:0/i-14:0) (SMP59601); Cardiolipin Biosynthesis CL(i-13:0/i-20:0/a-25:0/i-15:0) (SMP59602); Cardiolipin Biosynthesis CL(i-13:0/i-20:0/a-25:0/i-16:0) (SMP59603); Cardiolipin Biosynthesis CL(i-13:0/i-20:0/a-25:0/i-17:0) (SMP59605); Cardiolipin Biosynthesis CL(i-13:0/i-20:0/a-25:0/i-18:0) (SMP59606); Cardiolipin Biosynthesis CL(i-13:0/i-20:0/a-25:0/i-19:0) (SMP59607); Cardiolipin Biosynthesis CL(i-13:0/i-20:0/a-25:0/i-20:0) (SMP59608); Cardiolipin Biosynthesis CL(i-13:0/i-20:0/a-25:0/i-21:0) (SMP59609); Cardiolipin Biosynthesis CL(i-13:0/i-20:0/a-25:0/i-22:0) (SMP59610); Cardiolipin Biosynthesis CL(i-13:0/i-20:0/a-25:0/i-24:0) (SMP59611); Cardiolipin Biosynthesis CL(i-13:0/i-20:0/i-12:0/18:2(9Z,11Z)) (SMP59612); Cardiolipin Biosynthesis CL(i-13:0/i-20:0/i-12:0/a-13:0) (SMP59613); Cardiolipin Biosynthesis CL(i-13:0/i-20:0/i-12:0/a-15:0) (SMP59614); Cardiolipin Biosynthesis CL(i-13:0/i-20:0/i-12:0/a-17:0) (SMP59615); Cardiolipin Biosynthesis CL(i-13:0/i-20:0/i-12:0/a-21:0) (SMP59616); Cardiolipin Biosynthesis CL(i-13:0/i-20:0/i-12:0/a-25:0) (SMP59617); Cardiolipin Biosynthesis CL(i-13:0/i-20:0/i-12:0/i-12:0) (SMP59618); Cardiolipin Biosynthesis CL(i-13:0/i-20:0/i-12:0/i-13:0) (SMP59619); Cardiolipin Biosynthesis CL(i-13:0/i-20:0/i-12:0/i-14:0) (SMP59620); Cardiolipin Biosynthesis CL(i-13:0/i-20:0/i-12:0/i-15:0) (SMP59621); Cardiolipin Biosynthesis CL(i-13:0/i-20:0/i-12:0/i-16:0) (SMP59622); Cardiolipin Biosynthesis CL(i-13:0/i-20:0/i-12:0/i-17:0) (SMP59623); Cardiolipin Biosynthesis CL(i-13:0/i-20:0/i-12:0/i-18:0) (SMP59624); Cardiolipin Biosynthesis CL(i-13:0/i-20:0/i-12:0/i-19:0) (SMP59625); Cardiolipin Biosynthesis CL(i-13:0/i-20:0/i-12:0/i-20:0) (SMP59626); Cardiolipin Biosynthesis CL(i-13:0/i-20:0/i-12:0/i-21:0) (SMP59627); Cardiolipin Biosynthesis CL(i-13:0/i-20:0/i-12:0/i-22:0) (SMP59628); Cardiolipin Biosynthesis CL(i-13:0/i-20:0/i-12:0/i-24:0) (SMP59629); Cardiolipin Biosynthesis CL(i-13:0/i-20:0/i-13:0/18:2(9Z,11Z)) (SMP59630); Cardiolipin Biosynthesis CL(i-13:0/i-20:0/i-13:0/a-13:0) (SMP59631); Cardiolipin Biosynthesis CL(i-13:0/i-20:0/i-13:0/a-15:0) (SMP59632); Cardiolipin Biosynthesis CL(i-13:0/i-20:0/i-13:0/a-17:0) (SMP59633); Cardiolipin Biosynthesis CL(i-13:0/i-20:0/i-13:0/a-21:0) (SMP59634); Cardiolipin Biosynthesis CL(i-13:0/i-20:0/i-13:0/a-25:0) (SMP59635); Cardiolipin Biosynthesis CL(i-13:0/i-20:0/i-13:0/i-12:0) (SMP59636); Cardiolipin Biosynthesis CL(i-13:0/i-20:0/i-13:0/i-13:0) (SMP59637); Cardiolipin Biosynthesis CL(i-13:0/i-20:0/i-13:0/i-14:0) (SMP59638); Cardiolipin Biosynthesis CL(i-13:0/i-20:0/i-13:0/i-15:0) (SMP59639); Cardiolipin Biosynthesis CL(i-13:0/i-20:0/i-13:0/i-16:0) (SMP59640); Cardiolipin Biosynthesis CL(i-13:0/i-20:0/i-13:0/i-17:0) (SMP59641); Cardiolipin Biosynthesis CL(i-13:0/i-20:0/i-13:0/i-18:0) (SMP59642); Cardiolipin Biosynthesis CL(i-13:0/i-20:0/i-13:0/i-19:0) (SMP59643); Cardiolipin Biosynthesis CL(i-13:0/i-20:0/i-13:0/i-20:0) (SMP59644); Cardiolipin Biosynthesis CL(i-13:0/i-20:0/i-13:0/i-21:0) (SMP59645); Cardiolipin Biosynthesis CL(i-13:0/i-20:0/i-13:0/i-22:0) (SMP59646); Cardiolipin Biosynthesis CL(i-13:0/i-20:0/i-13:0/i-24:0) (SMP59647); Cardiolipin Biosynthesis CL(i-13:0/i-20:0/i-14:0/18:2(9Z,11Z)) (SMP59648); Cardiolipin Biosynthesis CL(i-13:0/i-20:0/i-14:0/a-13:0) (SMP59649); Cardiolipin Biosynthesis CL(i-13:0/i-20:0/i-14:0/a-15:0) (SMP59650); Cardiolipin Biosynthesis CL(i-13:0/i-20:0/i-14:0/a-17:0) (SMP59651); Cardiolipin Biosynthesis CL(i-13:0/i-20:0/i-14:0/a-21:0) (SMP59652); Cardiolipin Biosynthesis CL(i-13:0/i-20:0/i-14:0/a-25:0) (SMP59653); Cardiolipin Biosynthesis CL(i-13:0/i-20:0/i-14:0/i-12:0) (SMP59654); Cardiolipin Biosynthesis CL(i-13:0/i-20:0/i-14:0/i-13:0) (SMP59655); Cardiolipin Biosynthesis CL(i-13:0/i-20:0/i-14:0/i-14:0) (SMP59656); Cardiolipin Biosynthesis CL(i-13:0/i-20:0/i-14:0/i-15:0) (SMP59657); Cardiolipin Biosynthesis CL(i-13:0/i-20:0/i-14:0/i-16:0) (SMP59658); Cardiolipin Biosynthesis CL(i-13:0/i-20:0/i-14:0/i-17:0) (SMP59659); Cardiolipin Biosynthesis CL(i-13:0/i-20:0/i-14:0/i-18:0) (SMP59660); Cardiolipin Biosynthesis CL(i-13:0/i-20:0/i-14:0/i-19:0) (SMP59661); Cardiolipin Biosynthesis CL(i-13:0/i-20:0/i-14:0/i-20:0) (SMP59662); Cardiolipin Biosynthesis CL(i-13:0/i-20:0/i-14:0/i-21:0) (SMP59663); Cardiolipin Biosynthesis CL(i-13:0/i-20:0/i-14:0/i-22:0) (SMP59664); Cardiolipin Biosynthesis CL(i-13:0/i-20:0/i-14:0/i-24:0) (SMP59665); Cardiolipin Biosynthesis CL(i-13:0/i-20:0/i-15:0/18:2(9Z,11Z)) (SMP59666); Cardiolipin Biosynthesis CL(i-13:0/i-20:0/i-15:0/a-13:0) (SMP59667); Cardiolipin Biosynthesis CL(i-13:0/i-20:0/i-15:0/a-15:0) (SMP59668); Cardiolipin Biosynthesis CL(i-13:0/i-20:0/i-15:0/a-17:0) (SMP59669); Cardiolipin Biosynthesis CL(i-13:0/i-20:0/i-15:0/a-21:0) (SMP59670); Cardiolipin Biosynthesis CL(i-13:0/i-20:0/i-15:0/a-25:0) (SMP59671); Cardiolipin Biosynthesis CL(i-13:0/i-20:0/i-15:0/i-12:0) (SMP59672); Cardiolipin Biosynthesis CL(i-13:0/i-20:0/i-15:0/i-13:0) (SMP59673); Cardiolipin Biosynthesis CL(i-13:0/i-20:0/i-15:0/i-14:0) (SMP59674); Cardiolipin Biosynthesis CL(i-13:0/i-20:0/i-15:0/i-15:0) (SMP59675); Cardiolipin Biosynthesis CL(i-13:0/i-20:0/i-15:0/i-16:0) (SMP59676); Cardiolipin Biosynthesis CL(i-13:0/i-20:0/i-15:0/i-17:0) (SMP59677); Cardiolipin Biosynthesis CL(i-13:0/i-20:0/i-15:0/i-18:0) (SMP59678); Cardiolipin Biosynthesis CL(i-13:0/i-20:0/i-15:0/i-19:0) (SMP59679); Cardiolipin Biosynthesis CL(i-13:0/i-20:0/i-15:0/i-20:0) (SMP59680); Cardiolipin Biosynthesis CL(i-13:0/i-20:0/i-15:0/i-21:0) (SMP59681); Cardiolipin Biosynthesis CL(i-13:0/i-20:0/i-15:0/i-22:0) (SMP59682); Cardiolipin Biosynthesis CL(i-13:0/i-20:0/i-15:0/i-24:0) (SMP59683); Cardiolipin Biosynthesis CL(i-13:0/i-20:0/i-16:0/18:2(9Z,11Z)) (SMP59684); Cardiolipin Biosynthesis CL(i-13:0/i-20:0/i-16:0/a-13:0) (SMP59685); Cardiolipin Biosynthesis CL(i-13:0/i-20:0/i-16:0/a-15:0) (SMP59686); Cardiolipin Biosynthesis CL(i-13:0/i-20:0/i-16:0/a-17:0) (SMP59687); Cardiolipin Biosynthesis CL(i-13:0/i-20:0/i-16:0/a-21:0) (SMP59688); Cardiolipin Biosynthesis CL(i-13:0/i-20:0/i-16:0/a-25:0) (SMP59690); Cardiolipin Biosynthesis CL(i-13:0/i-20:0/i-16:0/i-12:0) (SMP59691); Cardiolipin Biosynthesis CL(i-13:0/i-20:0/i-16:0/i-13:0) (SMP59692); Cardiolipin Biosynthesis CL(i-13:0/i-20:0/i-16:0/i-14:0) (SMP59693); Cardiolipin Biosynthesis CL(i-13:0/i-20:0/i-16:0/i-15:0) (SMP59695); Cardiolipin Biosynthesis CL(i-13:0/i-20:0/i-16:0/i-16:0) (SMP59696); Cardiolipin Biosynthesis CL(i-13:0/i-20:0/i-16:0/i-17:0) (SMP59697); Cardiolipin Biosynthesis CL(i-13:0/i-20:0/i-16:0/i-18:0) (SMP59698); Cardiolipin Biosynthesis CL(i-13:0/i-20:0/i-16:0/i-19:0) (SMP59699); Cardiolipin Biosynthesis CL(i-13:0/i-20:0/i-16:0/i-20:0) (SMP59700); Cardiolipin Biosynthesis CL(i-13:0/i-20:0/i-16:0/i-21:0) (SMP59701); Cardiolipin Biosynthesis CL(i-13:0/i-20:0/i-16:0/i-22:0) (SMP59703); Cardiolipin Biosynthesis CL(i-13:0/i-20:0/i-16:0/i-24:0) (SMP59704); Cardiolipin Biosynthesis CL(i-13:0/i-20:0/i-17:0/18:2(9Z,11Z)) (SMP59705); Cardiolipin Biosynthesis CL(i-13:0/i-20:0/i-17:0/a-13:0) (SMP59706); Cardiolipin Biosynthesis CL(i-13:0/i-20:0/i-17:0/a-15:0) (SMP59708); Cardiolipin Biosynthesis CL(i-13:0/i-20:0/i-17:0/a-17:0) (SMP59709); Cardiolipin Biosynthesis CL(i-13:0/i-20:0/i-17:0/a-21:0) (SMP59711); Cardiolipin Biosynthesis CL(i-13:0/i-20:0/i-17:0/a-25:0) (SMP59712); Cardiolipin Biosynthesis CL(i-13:0/i-20:0/i-17:0/i-12:0) (SMP59713); Cardiolipin Biosynthesis CL(i-13:0/i-20:0/i-17:0/i-13:0) (SMP59714); Cardiolipin Biosynthesis CL(i-13:0/i-20:0/i-17:0/i-14:0) (SMP59715); Cardiolipin Biosynthesis CL(i-13:0/i-20:0/i-17:0/i-15:0) (SMP59717); Cardiolipin Biosynthesis CL(i-13:0/i-20:0/i-17:0/i-16:0) (SMP59718); Cardiolipin Biosynthesis CL(i-13:0/i-20:0/i-17:0/i-17:0) (SMP59719); Cardiolipin Biosynthesis CL(i-13:0/i-20:0/i-17:0/i-18:0) (SMP59721); Cardiolipin Biosynthesis CL(i-13:0/i-20:0/i-17:0/i-19:0) (SMP59722); Cardiolipin Biosynthesis CL(i-13:0/i-20:0/i-17:0/i-20:0) (SMP59723); Cardiolipin Biosynthesis CL(i-13:0/i-20:0/i-17:0/i-21:0) (SMP59724); Cardiolipin Biosynthesis CL(i-13:0/i-20:0/i-17:0/i-22:0) (SMP59725); Cardiolipin Biosynthesis CL(i-13:0/i-20:0/i-17:0/i-24:0) (SMP59726); Cardiolipin Biosynthesis CL(i-13:0/i-20:0/i-18:0/18:2(9Z,11Z)) (SMP59727); Cardiolipin Biosynthesis CL(i-13:0/i-20:0/i-18:0/a-13:0) (SMP59728); Cardiolipin Biosynthesis CL(i-13:0/i-20:0/i-18:0/a-15:0) (SMP59729); Cardiolipin Biosynthesis CL(i-13:0/i-20:0/i-18:0/a-17:0) (SMP59731); Cardiolipin Biosynthesis CL(i-13:0/i-20:0/i-18:0/a-21:0) (SMP59732); Cardiolipin Biosynthesis CL(i-13:0/i-20:0/i-18:0/a-25:0) (SMP59733); Cardiolipin Biosynthesis CL(i-13:0/i-20:0/i-18:0/i-12:0) (SMP59734); Cardiolipin Biosynthesis CL(i-13:0/i-20:0/i-18:0/i-13:0) (SMP59735); Cardiolipin Biosynthesis CL(i-13:0/i-20:0/i-18:0/i-14:0) (SMP59736); Cardiolipin Biosynthesis CL(i-13:0/i-20:0/i-18:0/i-15:0) (SMP59737); Cardiolipin Biosynthesis CL(i-13:0/i-20:0/i-18:0/i-16:0) (SMP59739); Cardiolipin Biosynthesis CL(i-13:0/i-20:0/i-18:0/i-17:0) (SMP59740); Cardiolipin Biosynthesis CL(i-13:0/i-20:0/i-18:0/i-18:0) (SMP59741); Cardiolipin Biosynthesis CL(i-13:0/i-20:0/i-18:0/i-19:0) (SMP59742); Cardiolipin Biosynthesis CL(i-13:0/i-20:0/i-18:0/i-20:0) (SMP59743)